Glutathione metabolism in Streptococcus agalactiae SS1219
Subsystem of AGORA2 Streptococcus agalactiae SS1219, a genome-scale metabolic model of Streptococcus agalactiae SS1219, version 2.01. It holds 5 reactions and 7 genes.

1. Alanyl Aminopeptidase (Cys-Gly) (AMPTASECG), EC 3.4.11.1, 3.4.11.2, 3.4.11.23, 3.4.13.-, 3.4.13.18
   L-cysteinylglycine + Water => L-cysteine + Glycine  (cytosol)
   Genes: (QOR44_RS04050 or GBS1219_RS09525) or GBS1219_RS05425 or GBS1219_RS10210
   Rhea 28786; KEGG R00899; MetaNetX MNXR95828

2. Gamma-Glutamylcysteine Synthetase (GLUCYS), EC 6.3.2.2
   ATP + L-cysteine + L-glutamate => ADP + gamma-L-Glutamyl-L-cysteine + proton + hydrogenphosphate  (cytosol)
   Genes: GBS1219_RS05940
   Rhea 13288; KEGG R00894; MetaNetX MNXR100074

3. Glutathione Synthetase (GTHS), EC 6.3.2.3
   ATP + gamma-L-Glutamyl-L-cysteine + Glycine => ADP + Reduced glutathione + proton + hydrogenphosphate  (cytosol)
   Genes: GBS1219_RS05940
   Rhea 13560; KEGG R00497; MetaNetX MNXR100450

4. glutathione disulfide reductase (GTHRD), EC 1.8.1.7
   2 Reduced glutathione + Nicotinamide adenine dinucleotide phosphate <=> Oxidized glutathione + proton + Nicotinamide adenine dinucleotide phosphate - reduced  (cytosol)
   Genes: GBS1219_RS07340
   MetaNetX MNXR2826

5. trypanothione:hydroperoxide oxidoreductase (TPTHOR)
   N1,N8-Bis(glutathionyl)spermidine + Hydroperoxide <=> Water + ROH + Trypanothione disulfide  (cytosol)
   Genes: ahpC